Glycolysis / Gluconeogenesis in an organism or community that the file does not name
Subsystem of TequiWA (maureencarey/paradigm), a genome-scale metabolic model of an organism or community that the file does not name. It holds 21 reactions and 21 genes.
The model file names no subsystems; reactions are grouped by the subsystem or pathway that their identifiers have in BiGG, VMH, KEGG or MetaCyc, so a group may be only a fragment of its pathway.

reaction | equation | compartment | EC | gene rule | PMID
TPI: Triose-phosphate isomerase | Dihydroxyacetone phosphate → Glyceraldehyde 3-phosphate | cytosol | 5.3.1.1 | BEWA_008430-t26_1-p1 or BEWA_009290-t26_1-p1 or BEWA_041590-t26_1-p1 | -
GAPD: Glyceraldehyde-3-phosphate dehydrogenase | Glyceraldehyde 3-phosphate + Nicotinamide adenine dinucleotide + Phosphate → 3-Phospho-D-glyceroyl phosphate + H+ + Nicotinamide adenine dinucleotide - reduced | cytosol | 1.2.1.12, 1.2.1.59 | BEWA_005950-t26_1-p1 | -
ACYP: Acylphosphatase | 3-Phospho-D-glyceroyl phosphate + H2O → 3-Phospho-D-glycerate + H+ + Phosphate | cytosol | 3.6.1.7 | BEWA_043260-t26_1-p1 | -
PGK: Phosphoglycerate kinase | 3-Phospho-D-glycerate + ATP → 3-Phospho-D-glyceroyl phosphate + ADP | cytosol | 2.7.2.3 | BEWA_041520-t26_1-p1 or BEWA_041590-t26_1-p1 | -
GLUKA: Glucokinase/hexokinase (glc-A) | Alpha-D-glucose + ATP → ADP + Alpha-D-glucose 6 phosphate + H+ | cytosol | 2.7.1.2, 2.7.1.1 | BEWA_034110-t26_1-p1 | -
G6PI_1: Glucose-6-phosphate isomerase | Alpha-D-glucose 6 phosphate → Beta D glucose 6 phosphate | cytosol | 5.1.3.15, 5.3.1.9 | BEWA_014640-t26_1-p1 | -
G6PI2: Glucose-6-phosphate isomerase (g6p-B) | Beta D glucose 6 phosphate → Beta-D-Fructose 6-phosphate | cytosol | 5.3.1.9 | BEWA_014640-t26_1-p1 | -
PGIA: Glucose-6-phosphate isomerase (g6p-A) | Alpha-D-glucose 6 phosphate → Beta-D-Fructose 6-phosphate | cytosol | 5.3.1.9 | BEWA_014640-t26_1-p1 | -
ENO: Enolase | D-Glycerate 2-phosphate → H2O + Phosphoenolpyruvate | cytosol | 4.2.1.11 | BEWA_009590-t26_1-p1 | -
PYK: Pyruvate kinase | ADP + H+ + Phosphoenolpyruvate → ATP + Pyruvate | cytosol | 2.7.1.40 | BEWA_007100-t26_1-p1 or BEWA_018620-t26_1-p1 | -
PDH: Pyruvate dehydrogenase | Coenzyme A + Nicotinamide adenine dinucleotide + Pyruvate → Acetyl-CoA + CO2 + Nicotinamide adenine dinucleotide - reduced | cytosol | 1.2.4.1, 1.8.1.4, 1.2.1.51, 2.3.1.12 | (BEWA_008540-t26_1-p1 and BEWA_009750-t26_1-p1 and BEWA_016060-t26_1-p1 and BEWA_041400-t26_1-p1) or (BEWA_008540-t26_1-p1 and BEWA_016060-t26_1-p1 and BEWA_041400-t26_1-p1) or (BEWA_008540-t26_1-p1 and BEWA_041400-t26_1-p1) or (BEWA_016060-t26_1-p1 and BEWA_041400-t26_1-p1) or BEWA_016060-t26_1-p1 or BEWA_041400-t26_1-p1 | -
PGM: Phosphoglycerate mutase | D-Glycerate 2-phosphate → 3-Phospho-D-glycerate | cytosol | 5.4.2.11, 5.4.2.12, 5.4.2.1 | BEWA_009500-t26_1-p1 | -
ALCD2y: Alcohol dehydrogenase (ethanol, NADP) | Ethanol + Nicotinamide adenine dinucleotide phosphate → Acetaldehyde + H+ + Nicotinamide adenine dinucleotide phosphate - reduced | cytosol | 1.1.1.71, 1.1.1.2 | BEWA_028550-t26_1-p1 | -
GLUK_syn: Glucokinase | ATP + D-Glucose → ADP + Beta D glucose 6 phosphate + H+ | cytosol | 2.7.1.2 | BEWA_034110-t26_1-p1 | -
PEPCK_re: Phosphoenolpyruvate carboxykinase (GTP) | GTP + Oxaloacetate → CO2 + GDP + Phosphoenolpyruvate | cytosol | 4.1.1.32 | BEWA_028950-t26_1-p1 | -
GCCc: Glycine-cleavage complex | Dihydrolipolprotein + Nicotinamide adenine dinucleotide → H+ + Lipoylprotein + Nicotinamide adenine dinucleotide - reduced | cytosol | 1.8.1.4 | BEWA_016060-t26_1-p1 | -
PFK: Phosphofructokinase | ATP + D-Fructose 6-phosphate → ADP + D-Fructose 1,6-bisphosphate + H+ | cytosol | 2.7.1.11 | BEWA_023820-t26_1-p1 | -
HEX1: Hexokinase (D-glucose:ATP) | ATP + D-Glucose → ADP + D-Glucose 6-phosphate + H+ | cytosol | 2.7.1.2, 2.7.1.1 | BEWA_034110-t26_1-p1 | -
G6PP: Glucose-6-phosphate phosphatase | D-Glucose 6-phosphate + H2O → D-Glucose + Phosphate | cytosol | 3.1.3.58, 3.1.3.9 | BEWA_000680-t26_1-p1 or BEWA_002950-t26_1-p1 | -
PGI: Glucose-6-phosphate isomerase | D-Glucose 6-phosphate → D-Fructose 6-phosphate | cytosol | 5.3.1.9 | BEWA_014640-t26_1-p1 | -
PFK_ppi: Phosphofructokinase (ppi-dependent | D-Fructose 6-phosphate + Diphosphate → D-Fructose 1,6-bisphosphate + H+ + Phosphate | cytosol | 2.7.1.90 | BEWA_023820-t26_1-p1 | -

Genes: BEWA_023820-t26_1-p1, BEWA_007100-t26_1-p1, BEWA_018620-t26_1-p1, BEWA_008430-t26_1-p1, BEWA_009290-t26_1-p1, BEWA_041590-t26_1-p1, BEWA_034110-t26_1-p1, BEWA_009590-t26_1-p1, BEWA_005950-t26_1-p1, BEWA_009500-t26_1-p1, BEWA_028550-t26_1-p1, BEWA_043260-t26_1-p1, BEWA_014640-t26_1-p1, BEWA_000680-t26_1-p1, BEWA_002950-t26_1-p1, BEWA_028950-t26_1-p1, BEWA_008540-t26_1-p1, BEWA_009750-t26_1-p1, BEWA_016060-t26_1-p1, BEWA_041400-t26_1-p1, BEWA_041520-t26_1-p1